A KEGG organism pathway
Organism: Bacillus cereus FRI-35 (Prokaryotes > Bacteria > Bacilli > Bacillus)
Projected from a reference pathway through KEGG orthologs, so not all of it need apply to this organism.

[Reactions]
- 5-Oxoproline => L-Glutamate. ATP + 5-Oxoproline + 2 H2O <=> ADP + Orthophosphate + L-Glutamate (R00251, EC 3.5.2.9). Catalysed by 5-oxoprolinase (ATP-hydrolysing) subunit A: BCK_19455.
- Glutathione => Glutathione disulfide. Hydrogen peroxide + 2 Glutathione <=> Glutathione disulfide + 2 H2O (R00274, EC 1.11.1.9). Catalysed by glutathione peroxidase: BCK_24010.
- Cys-Gly => Glycine + L-Cysteine. Cys-Gly + H2O <=> L-Cysteine + Glycine (R00899, EC 3.4.11.1, 3.4.13.-). Catalysed by leucyl aminopeptidase: BCK_10640; dipeptidase D: BCK_22510.
- R-S-Cysteinylglycine => S-Substituted L-cysteine + Glycine. R-S-Cysteinylglycine + H2O <=> S-Substituted L-cysteine + Glycine (R04951, EC 3.4.11.1, 3.4.13.-). Catalysed by leucyl aminopeptidase: BCK_10640; dipeptidase D: BCK_22510.
- NADP+ => NADPH. Isocitrate + NADP+ <=> 2-Oxoglutarate + CO2 + NADPH + H+ (R00267, EC 1.1.1.42). Catalysed by isocitrate dehydrogenase: BCK_12255.
- NADP+ => NADPH. 6-Phospho-D-gluconate + NADP+ <=> D-Ribulose 5-phosphate + CO2 + NADPH + H+ (R01528, EC 1.1.1.44). Catalysed by 6-phosphogluconate dehydrogenase: BCK_18235, BCK_23465.
- NADP+ => NADPH. beta-D-Glucose 6-phosphate + NADP+ <=> D-Glucono-1,5-lactone 6-phosphate + NADPH + H+ (R02736, EC 1.1.1.363, 1.1.1.49). Catalysed by glucose-6-phosphate 1-dehydrogenase: BCK_18225.
- Putrescine => Spermidine. S-Adenosylmethioninamine + Putrescine <=> 5'-Methylthioadenosine + Spermidine (R01920, EC 2.5.1.16). Catalysed by spermidine synthase: BCK_08500.
- Cadaverine => Aminopropylcadaverine. S-Adenosylmethioninamine + Cadaverine <=> 5'-Methylthioadenosine + Aminopropylcadaverine (R08359, EC 2.5.1.16). Catalysed by spermidine synthase: BCK_08500.

[Other genes on the map]
- [EC:3.4.13.-]

Name of this pathway: Glutathione metabolism - Bacillus cereus FRI-35
KEGG pathway bcer00480
Class: Metabolism > Metabolism of other amino acids
